One subsystem of ecModel (SysBioChalmers/EnzymeConstrained_humanModels), a genome-scale metabolic model of Homo sapiens: 5660 reactions and 572 genes (part 24 of 26).

reaction | equation | compartment | EC | gene rule | PMID
Transport of 1-Octadeca-Trienoylglycerophosphocholine, Sn1-Lpc (18:3, Delta 9, 12, 15), Vescicular | 1-Octadeca-Trienoylglycerophosphocholine, Sn1-Lpc (18:3, Delta 9, 12, 15) [extracellular] => 1-Octadeca-Trienoylglycerophosphocholine, Sn1-Lpc (18:3, Delta 9, 12, 15) [cytosol] | several | - | - | -
Transport of 1-Octadeca-Trienoylglycerophosphocholine, Sn1-Lpc (18:3, Delta 9, 12, 15) (arm) | ATP + H2O + 1-Octadeca-Trienoylglycerophosphocholine, Sn1-Lpc (18:3, Delta 9, 12, 15) => pmet_PCHOLN183_HSABCt | cytosol | - | ABCB4 or ATP8B1 or ATP8B2 or ABCA1 or ATP10A | -
Transport of 1-Octadeca-Trienoylglycerophosphocholine, Sn1-Lpc (18:3, Delta 9, 12, 15) (No1) | 9.4162e-05 prot_P21439 [extracellular] + pmet_PCHOLN183_HSABCt [cytosol] => ADP [cytosol] + H+ [cytosol] + Pi [cytosol] + 1-Octadeca-Trienoylglycerophosphocholine, Sn1-Lpc (18:3, Delta 9, 12, 15) [extracellular] | several | - | ABCB4 | -
Transport of 1-Octadeca-Trienoylglycerophosphocholine, Sn1-Lpc (18:3, Delta 9, 12, 15) (No2) | 2.1786e-06 prot_O43520 [extracellular] + pmet_PCHOLN183_HSABCt [cytosol] => ADP [cytosol] + H+ [cytosol] + Pi [cytosol] + 1-Octadeca-Trienoylglycerophosphocholine, Sn1-Lpc (18:3, Delta 9, 12, 15) [extracellular] | several | - | ATP8B1 | -
Transport of 1-Octadeca-Trienoylglycerophosphocholine, Sn1-Lpc (18:3, Delta 9, 12, 15) (No3) | 2.1786e-06 prot_P98198 [extracellular] + pmet_PCHOLN183_HSABCt [cytosol] => ADP [cytosol] + H+ [cytosol] + Pi [cytosol] + 1-Octadeca-Trienoylglycerophosphocholine, Sn1-Lpc (18:3, Delta 9, 12, 15) [extracellular] | several | - | ATP8B2 | -
Transport of 1-Octadeca-Trienoylglycerophosphocholine, Sn1-Lpc (18:3, Delta 9, 12, 15) (No4) | 9.4162e-05 prot_O95477 [extracellular] + pmet_PCHOLN183_HSABCt [cytosol] => ADP [cytosol] + H+ [cytosol] + Pi [cytosol] + 1-Octadeca-Trienoylglycerophosphocholine, Sn1-Lpc (18:3, Delta 9, 12, 15) [extracellular] | several | - | ABCA1 | -
Transport of 1-Octadeca-Trienoylglycerophosphocholine, Sn1-Lpc (18:3, Delta 9, 12, 15) (No5) | 2.1786e-06 prot_O60312 [extracellular] + pmet_PCHOLN183_HSABCt [cytosol] => ADP [cytosol] + H+ [cytosol] + Pi [cytosol] + 1-Octadeca-Trienoylglycerophosphocholine, Sn1-Lpc (18:3, Delta 9, 12, 15) [extracellular] | several | - | ATP10A | -
Transport of 1-Octadeca-Trienoylglycerophosphocholine, Sn1-Lpc (18:3, Delta 6, 9, 12), Vescicular | 1-Octadeca-Trienoylglycerophosphocholine, Sn1-Lpc (18:3, Delta 6, 9, 12) [extracellular] => 1-Octadeca-Trienoylglycerophosphocholine, Sn1-Lpc (18:3, Delta 6, 9, 12) [cytosol] | several | - | - | -
Transport of 1-Octadeca-Trienoylglycerophosphocholine, Sn1-Lpc (18:3, Delta 6, 9, 12) (arm) | ATP + H2O + 1-Octadeca-Trienoylglycerophosphocholine, Sn1-Lpc (18:3, Delta 6, 9, 12) => pmet_PCHOLN1836_HSABCt | cytosol | - | ABCB4 or ATP8B1 or ATP8B2 or ABCA1 or ATP10A | -
Transport of 1-Octadeca-Trienoylglycerophosphocholine, Sn1-Lpc (18:3, Delta 6, 9, 12) (No1) | 9.4162e-05 prot_P21439 [extracellular] + pmet_PCHOLN1836_HSABCt [cytosol] => ADP [cytosol] + H+ [cytosol] + Pi [cytosol] + 1-Octadeca-Trienoylglycerophosphocholine, Sn1-Lpc (18:3, Delta 6, 9, 12) [extracellular] | several | - | ABCB4 | -
Transport of 1-Octadeca-Trienoylglycerophosphocholine, Sn1-Lpc (18:3, Delta 6, 9, 12) (No2) | 2.1786e-06 prot_O43520 [extracellular] + pmet_PCHOLN1836_HSABCt [cytosol] => ADP [cytosol] + H+ [cytosol] + Pi [cytosol] + 1-Octadeca-Trienoylglycerophosphocholine, Sn1-Lpc (18:3, Delta 6, 9, 12) [extracellular] | several | - | ATP8B1 | -
Transport of 1-Octadeca-Trienoylglycerophosphocholine, Sn1-Lpc (18:3, Delta 6, 9, 12) (No3) | 2.1786e-06 prot_P98198 [extracellular] + pmet_PCHOLN1836_HSABCt [cytosol] => ADP [cytosol] + H+ [cytosol] + Pi [cytosol] + 1-Octadeca-Trienoylglycerophosphocholine, Sn1-Lpc (18:3, Delta 6, 9, 12) [extracellular] | several | - | ATP8B2 | -
Transport of 1-Octadeca-Trienoylglycerophosphocholine, Sn1-Lpc (18:3, Delta 6, 9, 12) (No4) | 9.4162e-05 prot_O95477 [extracellular] + pmet_PCHOLN1836_HSABCt [cytosol] => ADP [cytosol] + H+ [cytosol] + Pi [cytosol] + 1-Octadeca-Trienoylglycerophosphocholine, Sn1-Lpc (18:3, Delta 6, 9, 12) [extracellular] | several | - | ABCA1 | -
Transport of 1-Octadeca-Trienoylglycerophosphocholine, Sn1-Lpc (18:3, Delta 6, 9, 12) (No5) | 2.1786e-06 prot_O60312 [extracellular] + pmet_PCHOLN1836_HSABCt [cytosol] => ADP [cytosol] + H+ [cytosol] + Pi [cytosol] + 1-Octadeca-Trienoylglycerophosphocholine, Sn1-Lpc (18:3, Delta 6, 9, 12) [extracellular] | several | - | ATP10A | -
Transport of 1-NoNADecanoylglycerophosphocholine, Sn1-Lpc (19:0), Vescicular | 1-Nonadecanoylglycerophosphocholine, Sn1-Lpc (19:0) [extracellular] => 1-Nonadecanoylglycerophosphocholine, Sn1-Lpc (19:0) [cytosol] | several | 3.6.3.44, 3.6.3.1 | - | -
Transport of 1-NoNADecanoylglycerophosphocholine, Sn1-Lpc (19:0) (arm) | ATP + H2O + 1-Nonadecanoylglycerophosphocholine, Sn1-Lpc (19:0) => pmet_PCHOLN19_HSABCt | cytosol | - | ABCB4 or ATP8B1 or ATP8B2 or ABCA1 or ATP10A | -
Transport of 1-NoNADecanoylglycerophosphocholine, Sn1-Lpc (19:0) (No1) | 9.4162e-05 prot_P21439 [extracellular] + pmet_PCHOLN19_HSABCt [cytosol] => ADP [cytosol] + H+ [cytosol] + Pi [cytosol] + 1-Nonadecanoylglycerophosphocholine, Sn1-Lpc (19:0) [extracellular] | several | - | ABCB4 | -
Transport of 1-NoNADecanoylglycerophosphocholine, Sn1-Lpc (19:0) (No2) | 2.1786e-06 prot_O43520 [extracellular] + pmet_PCHOLN19_HSABCt [cytosol] => ADP [cytosol] + H+ [cytosol] + Pi [cytosol] + 1-Nonadecanoylglycerophosphocholine, Sn1-Lpc (19:0) [extracellular] | several | - | ATP8B1 | -
Transport of 1-NoNADecanoylglycerophosphocholine, Sn1-Lpc (19:0) (No3) | 2.1786e-06 prot_P98198 [extracellular] + pmet_PCHOLN19_HSABCt [cytosol] => ADP [cytosol] + H+ [cytosol] + Pi [cytosol] + 1-Nonadecanoylglycerophosphocholine, Sn1-Lpc (19:0) [extracellular] | several | - | ATP8B2 | -
Transport of 1-NoNADecanoylglycerophosphocholine, Sn1-Lpc (19:0) (No4) | 9.4162e-05 prot_O95477 [extracellular] + pmet_PCHOLN19_HSABCt [cytosol] => ADP [cytosol] + H+ [cytosol] + Pi [cytosol] + 1-Nonadecanoylglycerophosphocholine, Sn1-Lpc (19:0) [extracellular] | several | - | ABCA1 | -
Transport of 1-NoNADecanoylglycerophosphocholine, Sn1-Lpc (19:0) (No5) | 2.1786e-06 prot_O60312 [extracellular] + pmet_PCHOLN19_HSABCt [cytosol] => ADP [cytosol] + H+ [cytosol] + Pi [cytosol] + 1-Nonadecanoylglycerophosphocholine, Sn1-Lpc (19:0) [extracellular] | several | - | ATP10A | -
Transport of 1-Eicosenoylglycerophosphocholine (Delta 11) , Sn1-Lpc (20:1), Vescicular | 1-Eicosenoylglycerophosphocholine (Delta 11) ,Sn1-Lpc (20:1) [extracellular] => 1-Eicosenoylglycerophosphocholine (Delta 11) ,Sn1-Lpc (20:1) [cytosol] | several | 3.6.3.44, 3.6.3.1 | - | -
Transport of 1-Eicosenoylglycerophosphocholine (Delta 11) , Sn1-Lpc (20:1) (arm) | ATP + H2O + 1-Eicosenoylglycerophosphocholine (Delta 11) ,Sn1-Lpc (20:1) => pmet_PCHOLN201_HSABCt | cytosol | - | ABCB4 or ATP8B1 or ATP8B2 or ABCA1 or ATP10A | -
Transport of 1-Eicosenoylglycerophosphocholine (Delta 11) , Sn1-Lpc (20:1) (No1) | 9.4162e-05 prot_P21439 [extracellular] + pmet_PCHOLN201_HSABCt [cytosol] => ADP [cytosol] + H+ [cytosol] + Pi [cytosol] + 1-Eicosenoylglycerophosphocholine (Delta 11) ,Sn1-Lpc (20:1) [extracellular] | several | - | ABCB4 | -
Transport of 1-Eicosenoylglycerophosphocholine (Delta 11) , Sn1-Lpc (20:1) (No2) | 2.1786e-06 prot_O43520 [extracellular] + pmet_PCHOLN201_HSABCt [cytosol] => ADP [cytosol] + H+ [cytosol] + Pi [cytosol] + 1-Eicosenoylglycerophosphocholine (Delta 11) ,Sn1-Lpc (20:1) [extracellular] | several | - | ATP8B1 | -
Transport of 1-Eicosenoylglycerophosphocholine (Delta 11) , Sn1-Lpc (20:1) (No3) | 2.1786e-06 prot_P98198 [extracellular] + pmet_PCHOLN201_HSABCt [cytosol] => ADP [cytosol] + H+ [cytosol] + Pi [cytosol] + 1-Eicosenoylglycerophosphocholine (Delta 11) ,Sn1-Lpc (20:1) [extracellular] | several | - | ATP8B2 | -
Transport of 1-Eicosenoylglycerophosphocholine (Delta 11) , Sn1-Lpc (20:1) (No4) | 9.4162e-05 prot_O95477 [extracellular] + pmet_PCHOLN201_HSABCt [cytosol] => ADP [cytosol] + H+ [cytosol] + Pi [cytosol] + 1-Eicosenoylglycerophosphocholine (Delta 11) ,Sn1-Lpc (20:1) [extracellular] | several | - | ABCA1 | -
Transport of 1-Eicosenoylglycerophosphocholine (Delta 11) , Sn1-Lpc (20:1) (No5) | 2.1786e-06 prot_O60312 [extracellular] + pmet_PCHOLN201_HSABCt [cytosol] => ADP [cytosol] + H+ [cytosol] + Pi [cytosol] + 1-Eicosenoylglycerophosphocholine (Delta 11) ,Sn1-Lpc (20:1) [extracellular] | several | - | ATP10A | -
Transport of 1-Dihomo-Linolenoylglycerophosphocholine (20:3, Delta 8, 11, 14), Lysopc A C20:3, Vescicular | 1-Dihomo-Linolenoylglycerophosphocholine (20:3, Delta 8, 11, 14), Lysopc A C20:3 [extracellular] => 1-Dihomo-Linolenoylglycerophosphocholine (20:3, Delta 8, 11, 14), Lysopc A C20:3 [cytosol] | several | 3.6.3.44, 3.6.3.1 | - | -
Transport of 1-Dihomo-Linolenoylglycerophosphocholine (20:3, Delta 8, 11, 14), Lysopc A C20:3 (arm) | ATP + H2O + 1-Dihomo-Linolenoylglycerophosphocholine (20:3, Delta 8, 11, 14), Lysopc A C20:3 => pmet_PCHOLN203_HSABCt | cytosol | - | ABCB4 or ATP8B1 or ATP8B2 or ABCA1 or ATP10A | -
Transport of 1-Dihomo-Linolenoylglycerophosphocholine (20:3, Delta 8, 11, 14), Lysopc A C20:3 (No1) | 9.4162e-05 prot_P21439 [extracellular] + pmet_PCHOLN203_HSABCt [cytosol] => ADP [cytosol] + H+ [cytosol] + Pi [cytosol] + 1-Dihomo-Linolenoylglycerophosphocholine (20:3, Delta 8, 11, 14), Lysopc A C20:3 [extracellular] | several | - | ABCB4 | -
Transport of 1-Dihomo-Linolenoylglycerophosphocholine (20:3, Delta 8, 11, 14), Lysopc A C20:3 (No2) | 2.1786e-06 prot_O43520 [extracellular] + pmet_PCHOLN203_HSABCt [cytosol] => ADP [cytosol] + H+ [cytosol] + Pi [cytosol] + 1-Dihomo-Linolenoylglycerophosphocholine (20:3, Delta 8, 11, 14), Lysopc A C20:3 [extracellular] | several | - | ATP8B1 | -
Transport of 1-Dihomo-Linolenoylglycerophosphocholine (20:3, Delta 8, 11, 14), Lysopc A C20:3 (No3) | 2.1786e-06 prot_P98198 [extracellular] + pmet_PCHOLN203_HSABCt [cytosol] => ADP [cytosol] + H+ [cytosol] + Pi [cytosol] + 1-Dihomo-Linolenoylglycerophosphocholine (20:3, Delta 8, 11, 14), Lysopc A C20:3 [extracellular] | several | - | ATP8B2 | -
Transport of 1-Dihomo-Linolenoylglycerophosphocholine (20:3, Delta 8, 11, 14), Lysopc A C20:3 (No4) | 9.4162e-05 prot_O95477 [extracellular] + pmet_PCHOLN203_HSABCt [cytosol] => ADP [cytosol] + H+ [cytosol] + Pi [cytosol] + 1-Dihomo-Linolenoylglycerophosphocholine (20:3, Delta 8, 11, 14), Lysopc A C20:3 [extracellular] | several | - | ABCA1 | -
Transport of 1-Dihomo-Linolenoylglycerophosphocholine (20:3, Delta 8, 11, 14), Lysopc A C20:3 (No5) | 2.1786e-06 prot_O60312 [extracellular] + pmet_PCHOLN203_HSABCt [cytosol] => ADP [cytosol] + H+ [cytosol] + Pi [cytosol] + 1-Dihomo-Linolenoylglycerophosphocholine (20:3, Delta 8, 11, 14), Lysopc A C20:3 [extracellular] | several | - | ATP10A | -
Transport of 1-Eicosatetraenoylglycerophosphocholine (Delta 8, 11, 14, 17), Sn1-Lpc (20:4), Vescicular | 1-Eicosatetraenoylglycerophosphocholine (Delta 8, 11, 14, 17), Sn1-Lpc (20:4) [extracellular] => 1-Eicosatetraenoylglycerophosphocholine (Delta 8, 11, 14, 17), Sn1-Lpc (20:4) [cytosol] | several | 3.6.3.44, 3.6.3.1 | - | -
Transport of 1-Eicosatetraenoylglycerophosphocholine (Delta 8, 11, 14, 17), Sn1-Lpc (20:4) (arm) | ATP + H2O + 1-Eicosatetraenoylglycerophosphocholine (Delta 8, 11, 14, 17), Sn1-Lpc (20:4) => pmet_PCHOLN204_HSABCt | cytosol | - | ABCB4 or ATP8B1 or ATP8B2 or ABCA1 or ATP10A | -
Transport of 1-Eicosatetraenoylglycerophosphocholine (Delta 8, 11, 14, 17), Sn1-Lpc (20:4) (No1) | 9.4162e-05 prot_P21439 [extracellular] + pmet_PCHOLN204_HSABCt [cytosol] => ADP [cytosol] + H+ [cytosol] + Pi [cytosol] + 1-Eicosatetraenoylglycerophosphocholine (Delta 8, 11, 14, 17), Sn1-Lpc (20:4) [extracellular] | several | - | ABCB4 | -
Transport of 1-Eicosatetraenoylglycerophosphocholine (Delta 8, 11, 14, 17), Sn1-Lpc (20:4) (No2) | 2.1786e-06 prot_O43520 [extracellular] + pmet_PCHOLN204_HSABCt [cytosol] => ADP [cytosol] + H+ [cytosol] + Pi [cytosol] + 1-Eicosatetraenoylglycerophosphocholine (Delta 8, 11, 14, 17), Sn1-Lpc (20:4) [extracellular] | several | - | ATP8B1 | -
Transport of 1-Eicosatetraenoylglycerophosphocholine (Delta 8, 11, 14, 17), Sn1-Lpc (20:4) (No3) | 2.1786e-06 prot_P98198 [extracellular] + pmet_PCHOLN204_HSABCt [cytosol] => ADP [cytosol] + H+ [cytosol] + Pi [cytosol] + 1-Eicosatetraenoylglycerophosphocholine (Delta 8, 11, 14, 17), Sn1-Lpc (20:4) [extracellular] | several | - | ATP8B2 | -
Transport of 1-Eicosatetraenoylglycerophosphocholine (Delta 8, 11, 14, 17), Sn1-Lpc (20:4) (No4) | 9.4162e-05 prot_O95477 [extracellular] + pmet_PCHOLN204_HSABCt [cytosol] => ADP [cytosol] + H+ [cytosol] + Pi [cytosol] + 1-Eicosatetraenoylglycerophosphocholine (Delta 8, 11, 14, 17), Sn1-Lpc (20:4) [extracellular] | several | - | ABCA1 | -
Transport of 1-Eicosatetraenoylglycerophosphocholine (Delta 8, 11, 14, 17), Sn1-Lpc (20:4) (No5) | 2.1786e-06 prot_O60312 [extracellular] + pmet_PCHOLN204_HSABCt [cytosol] => ADP [cytosol] + H+ [cytosol] + Pi [cytosol] + 1-Eicosatetraenoylglycerophosphocholine (Delta 8, 11, 14, 17), Sn1-Lpc (20:4) [extracellular] | several | - | ATP10A | -
Transport of 1-Eicosapentenoylglycerophosphocholine (Delta 5, 8, 11, 14, 17), Sn1-Lpc (20:5), Vescicular | 1-Eicosapentenoylglycerophosphocholine (Delta 5, 8, 11, 14, 17), Sn1-Lpc (20:5) [extracellular] => 1-Eicosapentenoylglycerophosphocholine (Delta 5, 8, 11, 14, 17), Sn1-Lpc (20:5) [cytosol] | several | 3.6.3.44, 3.6.3.1 | - | -
Transport of 1-Eicosapentenoylglycerophosphocholine (Delta 5, 8, 11, 14, 17), Sn1-Lpc (20:5) (arm) | ATP + H2O + 1-Eicosapentenoylglycerophosphocholine (Delta 5, 8, 11, 14, 17), Sn1-Lpc (20:5) => pmet_PCHOLN205_HSABCt | cytosol | - | ABCB4 or ATP8B1 or ATP8B2 or ABCA1 or ATP10A | -
Transport of 1-Eicosapentenoylglycerophosphocholine (Delta 5, 8, 11, 14, 17), Sn1-Lpc (20:5) (No1) | 9.4162e-05 prot_P21439 [extracellular] + pmet_PCHOLN205_HSABCt [cytosol] => ADP [cytosol] + H+ [cytosol] + Pi [cytosol] + 1-Eicosapentenoylglycerophosphocholine (Delta 5, 8, 11, 14, 17), Sn1-Lpc (20:5) [extracellular] | several | - | ABCB4 | -
Transport of 1-Eicosapentenoylglycerophosphocholine (Delta 5, 8, 11, 14, 17), Sn1-Lpc (20:5) (No2) | 2.1786e-06 prot_O43520 [extracellular] + pmet_PCHOLN205_HSABCt [cytosol] => ADP [cytosol] + H+ [cytosol] + Pi [cytosol] + 1-Eicosapentenoylglycerophosphocholine (Delta 5, 8, 11, 14, 17), Sn1-Lpc (20:5) [extracellular] | several | - | ATP8B1 | -
Transport of 1-Eicosapentenoylglycerophosphocholine (Delta 5, 8, 11, 14, 17), Sn1-Lpc (20:5) (No3) | 2.1786e-06 prot_P98198 [extracellular] + pmet_PCHOLN205_HSABCt [cytosol] => ADP [cytosol] + H+ [cytosol] + Pi [cytosol] + 1-Eicosapentenoylglycerophosphocholine (Delta 5, 8, 11, 14, 17), Sn1-Lpc (20:5) [extracellular] | several | - | ATP8B2 | -
Transport of 1-Eicosapentenoylglycerophosphocholine (Delta 5, 8, 11, 14, 17), Sn1-Lpc (20:5) (No4) | 9.4162e-05 prot_O95477 [extracellular] + pmet_PCHOLN205_HSABCt [cytosol] => ADP [cytosol] + H+ [cytosol] + Pi [cytosol] + 1-Eicosapentenoylglycerophosphocholine (Delta 5, 8, 11, 14, 17), Sn1-Lpc (20:5) [extracellular] | several | - | ABCA1 | -
Transport of 1-Eicosapentenoylglycerophosphocholine (Delta 5, 8, 11, 14, 17), Sn1-Lpc (20:5) (No5) | 2.1786e-06 prot_O60312 [extracellular] + pmet_PCHOLN205_HSABCt [cytosol] => ADP [cytosol] + H+ [cytosol] + Pi [cytosol] + 1-Eicosapentenoylglycerophosphocholine (Delta 5, 8, 11, 14, 17), Sn1-Lpc (20:5) [extracellular] | several | - | ATP10A | -
Transport of 1-Docosatetraenoylglycerophosphocholine (Delta 7, 10, 13, 16), Sn1-Lpc (22:4), Vescicular | 1-Docosatetraenoylglycerophosphocholine (Delta 7, 10, 13, 16), Sn1-Lpc (22:4) [extracellular] => 1-Docosatetraenoylglycerophosphocholine (Delta 7, 10, 13, 16), Sn1-Lpc (22:4) [cytosol] | several | 3.6.3.44, 3.6.3.1 | - | -
Transport of 1-Docosatetraenoylglycerophosphocholine (Delta 7, 10, 13, 16), Sn1-Lpc (22:4) (arm) | ATP + H2O + 1-Docosatetraenoylglycerophosphocholine (Delta 7, 10, 13, 16), Sn1-Lpc (22:4) => pmet_PCHOLN224_HSABCt | cytosol | - | ABCB4 or ATP8B1 or ATP8B2 or ABCA1 or ATP10A | -
Transport of 1-Docosatetraenoylglycerophosphocholine (Delta 7, 10, 13, 16), Sn1-Lpc (22:4) (No1) | 9.4162e-05 prot_P21439 [extracellular] + pmet_PCHOLN224_HSABCt [cytosol] => ADP [cytosol] + H+ [cytosol] + Pi [cytosol] + 1-Docosatetraenoylglycerophosphocholine (Delta 7, 10, 13, 16), Sn1-Lpc (22:4) [extracellular] | several | - | ABCB4 | -
Transport of 1-Docosatetraenoylglycerophosphocholine (Delta 7, 10, 13, 16), Sn1-Lpc (22:4) (No2) | 2.1786e-06 prot_O43520 [extracellular] + pmet_PCHOLN224_HSABCt [cytosol] => ADP [cytosol] + H+ [cytosol] + Pi [cytosol] + 1-Docosatetraenoylglycerophosphocholine (Delta 7, 10, 13, 16), Sn1-Lpc (22:4) [extracellular] | several | - | ATP8B1 | -
Transport of 1-Docosatetraenoylglycerophosphocholine (Delta 7, 10, 13, 16), Sn1-Lpc (22:4) (No3) | 2.1786e-06 prot_P98198 [extracellular] + pmet_PCHOLN224_HSABCt [cytosol] => ADP [cytosol] + H+ [cytosol] + Pi [cytosol] + 1-Docosatetraenoylglycerophosphocholine (Delta 7, 10, 13, 16), Sn1-Lpc (22:4) [extracellular] | several | - | ATP8B2 | -
Transport of 1-Docosatetraenoylglycerophosphocholine (Delta 7, 10, 13, 16), Sn1-Lpc (22:4) (No4) | 9.4162e-05 prot_O95477 [extracellular] + pmet_PCHOLN224_HSABCt [cytosol] => ADP [cytosol] + H+ [cytosol] + Pi [cytosol] + 1-Docosatetraenoylglycerophosphocholine (Delta 7, 10, 13, 16), Sn1-Lpc (22:4) [extracellular] | several | - | ABCA1 | -
Transport of 1-Docosatetraenoylglycerophosphocholine (Delta 7, 10, 13, 16), Sn1-Lpc (22:4) (No5) | 2.1786e-06 prot_O60312 [extracellular] + pmet_PCHOLN224_HSABCt [cytosol] => ADP [cytosol] + H+ [cytosol] + Pi [cytosol] + 1-Docosatetraenoylglycerophosphocholine (Delta 7, 10, 13, 16), Sn1-Lpc (22:4) [extracellular] | several | - | ATP10A | -
Transport of 1-Docosapentenoylglycerophosphocholine (Delta 7, 10, 13, 16, 19), Sn1-Lpc (22:5)-W3, Vescicular | 1-Docosapentenoylglycerophosphocholine (Delta 7, 10, 13, 16, 19), Sn1-Lpc (22:5)-W3 [extracellular] => 1-Docosapentenoylglycerophosphocholine (Delta 7, 10, 13, 16, 19), Sn1-Lpc (22:5)-W3 [cytosol] | several | 3.6.3.44, 3.6.3.1 | - | -
Transport of 1-Docosapentenoylglycerophosphocholine (Delta 7, 10, 13, 16, 19), Sn1-Lpc (22:5)-W3 (arm) | ATP + H2O + 1-Docosapentenoylglycerophosphocholine (Delta 7, 10, 13, 16, 19), Sn1-Lpc (22:5)-W3 => pmet_PCHOLN225_HSABCt | cytosol | - | ABCB4 or ATP8B1 or ATP8B2 or ABCA1 or ATP10A | -
Transport of 1-Docosapentenoylglycerophosphocholine (Delta 7, 10, 13, 16, 19), Sn1-Lpc (22:5)-W3 (No1) | 9.4162e-05 prot_P21439 [extracellular] + pmet_PCHOLN225_HSABCt [cytosol] => ADP [cytosol] + H+ [cytosol] + Pi [cytosol] + 1-Docosapentenoylglycerophosphocholine (Delta 7, 10, 13, 16, 19), Sn1-Lpc (22:5)-W3 [extracellular] | several | - | ABCB4 | -
Transport of 1-Docosapentenoylglycerophosphocholine (Delta 7, 10, 13, 16, 19), Sn1-Lpc (22:5)-W3 (No2) | 2.1786e-06 prot_O43520 [extracellular] + pmet_PCHOLN225_HSABCt [cytosol] => ADP [cytosol] + H+ [cytosol] + Pi [cytosol] + 1-Docosapentenoylglycerophosphocholine (Delta 7, 10, 13, 16, 19), Sn1-Lpc (22:5)-W3 [extracellular] | several | - | ATP8B1 | -
Transport of 1-Docosapentenoylglycerophosphocholine (Delta 7, 10, 13, 16, 19), Sn1-Lpc (22:5)-W3 (No3) | 2.1786e-06 prot_P98198 [extracellular] + pmet_PCHOLN225_HSABCt [cytosol] => ADP [cytosol] + H+ [cytosol] + Pi [cytosol] + 1-Docosapentenoylglycerophosphocholine (Delta 7, 10, 13, 16, 19), Sn1-Lpc (22:5)-W3 [extracellular] | several | - | ATP8B2 | -
Transport of 1-Docosapentenoylglycerophosphocholine (Delta 7, 10, 13, 16, 19), Sn1-Lpc (22:5)-W3 (No4) | 9.4162e-05 prot_O95477 [extracellular] + pmet_PCHOLN225_HSABCt [cytosol] => ADP [cytosol] + H+ [cytosol] + Pi [cytosol] + 1-Docosapentenoylglycerophosphocholine (Delta 7, 10, 13, 16, 19), Sn1-Lpc (22:5)-W3 [extracellular] | several | - | ABCA1 | -
Transport of 1-Docosapentenoylglycerophosphocholine (Delta 7, 10, 13, 16, 19), Sn1-Lpc (22:5)-W3 (No5) | 2.1786e-06 prot_O60312 [extracellular] + pmet_PCHOLN225_HSABCt [cytosol] => ADP [cytosol] + H+ [cytosol] + Pi [cytosol] + 1-Docosapentenoylglycerophosphocholine (Delta 7, 10, 13, 16, 19), Sn1-Lpc (22:5)-W3 [extracellular] | several | - | ATP10A | -
Transport of 1-Docosapentenoylglycerophosphocholine (Delta 4, 7, 10, 13, 16), Sn1-Lpc (22:5)-W6, Vescicular | 1-Docosapentenoylglycerophosphocholine (Delta 4, 7, 10, 13, 16), Sn1-Lpc (22:5)-W6 [extracellular] => 1-Docosapentenoylglycerophosphocholine (Delta 4, 7, 10, 13, 16), Sn1-Lpc (22:5)-W6 [cytosol] | several | 3.6.3.44, 3.6.3.1 | - | -
Transport of 1-Docosapentenoylglycerophosphocholine (Delta 4, 7, 10, 13, 16), Sn1-Lpc (22:5)-W6 (arm) | ATP + H2O + 1-Docosapentenoylglycerophosphocholine (Delta 4, 7, 10, 13, 16), Sn1-Lpc (22:5)-W6 => pmet_PCHOLN2254_HSABCt | cytosol | - | ABCB4 or ATP8B1 or ATP8B2 or ABCA1 or ATP10A | -
Transport of 1-Docosapentenoylglycerophosphocholine (Delta 4, 7, 10, 13, 16), Sn1-Lpc (22:5)-W6 (No1) | 9.4162e-05 prot_P21439 [extracellular] + pmet_PCHOLN2254_HSABCt [cytosol] => ADP [cytosol] + H+ [cytosol] + Pi [cytosol] + 1-Docosapentenoylglycerophosphocholine (Delta 4, 7, 10, 13, 16), Sn1-Lpc (22:5)-W6 [extracellular] | several | - | ABCB4 | -
Transport of 1-Docosapentenoylglycerophosphocholine (Delta 4, 7, 10, 13, 16), Sn1-Lpc (22:5)-W6 (No2) | 2.1786e-06 prot_O43520 [extracellular] + pmet_PCHOLN2254_HSABCt [cytosol] => ADP [cytosol] + H+ [cytosol] + Pi [cytosol] + 1-Docosapentenoylglycerophosphocholine (Delta 4, 7, 10, 13, 16), Sn1-Lpc (22:5)-W6 [extracellular] | several | - | ATP8B1 | -
Transport of 1-Docosapentenoylglycerophosphocholine (Delta 4, 7, 10, 13, 16), Sn1-Lpc (22:5)-W6 (No3) | 2.1786e-06 prot_P98198 [extracellular] + pmet_PCHOLN2254_HSABCt [cytosol] => ADP [cytosol] + H+ [cytosol] + Pi [cytosol] + 1-Docosapentenoylglycerophosphocholine (Delta 4, 7, 10, 13, 16), Sn1-Lpc (22:5)-W6 [extracellular] | several | - | ATP8B2 | -
Transport of 1-Docosapentenoylglycerophosphocholine (Delta 4, 7, 10, 13, 16), Sn1-Lpc (22:5)-W6 (No4) | 9.4162e-05 prot_O95477 [extracellular] + pmet_PCHOLN2254_HSABCt [cytosol] => ADP [cytosol] + H+ [cytosol] + Pi [cytosol] + 1-Docosapentenoylglycerophosphocholine (Delta 4, 7, 10, 13, 16), Sn1-Lpc (22:5)-W6 [extracellular] | several | - | ABCA1 | -
Transport of 1-Docosapentenoylglycerophosphocholine (Delta 4, 7, 10, 13, 16), Sn1-Lpc (22:5)-W6 (No5) | 2.1786e-06 prot_O60312 [extracellular] + pmet_PCHOLN2254_HSABCt [cytosol] => ADP [cytosol] + H+ [cytosol] + Pi [cytosol] + 1-Docosapentenoylglycerophosphocholine (Delta 4, 7, 10, 13, 16), Sn1-Lpc (22:5)-W6 [extracellular] | several | - | ATP10A | -
Transport of 1-Docosahexenoylglycerophosphocholine (Delta 4, 7, 10, 13, 16, 19), Sn1-Lpc (22:6), Vescicular | 1-Docosahexenoylglycerophosphocholine (Delta 4, 7, 10, 13, 16, 19), Sn1-Lpc (22:6) [extracellular] => 1-Docosahexenoylglycerophosphocholine (Delta 4, 7, 10, 13, 16, 19), Sn1-Lpc (22:6) [cytosol] | several | 3.6.3.44, 3.6.3.1 | - | -
Transport of 1-Docosahexenoylglycerophosphocholine (Delta 4, 7, 10, 13, 16, 19), Sn1-Lpc (22:6) (arm) | ATP + H2O + 1-Docosahexenoylglycerophosphocholine (Delta 4, 7, 10, 13, 16, 19), Sn1-Lpc (22:6) => pmet_PCHLN225_HSABCt | cytosol | - | ABCB4 or ATP8B1 or ATP8B2 or ABCA1 or ATP10A | -
Transport of 1-Docosahexenoylglycerophosphocholine (Delta 4, 7, 10, 13, 16, 19), Sn1-Lpc (22:6) (No1) | 9.4162e-05 prot_P21439 [extracellular] + pmet_PCHLN225_HSABCt [cytosol] => ADP [cytosol] + H+ [cytosol] + Pi [cytosol] + 1-Docosahexenoylglycerophosphocholine (Delta 4, 7, 10, 13, 16, 19), Sn1-Lpc (22:6) [extracellular] | several | - | ABCB4 | -
Transport of 1-Docosahexenoylglycerophosphocholine (Delta 4, 7, 10, 13, 16, 19), Sn1-Lpc (22:6) (No2) | 2.1786e-06 prot_O43520 [extracellular] + pmet_PCHLN225_HSABCt [cytosol] => ADP [cytosol] + H+ [cytosol] + Pi [cytosol] + 1-Docosahexenoylglycerophosphocholine (Delta 4, 7, 10, 13, 16, 19), Sn1-Lpc (22:6) [extracellular] | several | - | ATP8B1 | -
Transport of 1-Docosahexenoylglycerophosphocholine (Delta 4, 7, 10, 13, 16, 19), Sn1-Lpc (22:6) (No3) | 2.1786e-06 prot_P98198 [extracellular] + pmet_PCHLN225_HSABCt [cytosol] => ADP [cytosol] + H+ [cytosol] + Pi [cytosol] + 1-Docosahexenoylglycerophosphocholine (Delta 4, 7, 10, 13, 16, 19), Sn1-Lpc (22:6) [extracellular] | several | - | ATP8B2 | -
Transport of 1-Docosahexenoylglycerophosphocholine (Delta 4, 7, 10, 13, 16, 19), Sn1-Lpc (22:6) (No4) | 9.4162e-05 prot_O95477 [extracellular] + pmet_PCHLN225_HSABCt [cytosol] => ADP [cytosol] + H+ [cytosol] + Pi [cytosol] + 1-Docosahexenoylglycerophosphocholine (Delta 4, 7, 10, 13, 16, 19), Sn1-Lpc (22:6) [extracellular] | several | - | ABCA1 | -
Transport of 1-Docosahexenoylglycerophosphocholine (Delta 4, 7, 10, 13, 16, 19), Sn1-Lpc (22:6) (No5) | 2.1786e-06 prot_O60312 [extracellular] + pmet_PCHLN225_HSABCt [cytosol] => ADP [cytosol] + H+ [cytosol] + Pi [cytosol] + 1-Docosahexenoylglycerophosphocholine (Delta 4, 7, 10, 13, 16, 19), Sn1-Lpc (22:6) [extracellular] | several | - | ATP10A | -
Transport of 1-Lignocericylglycerophosphocholine (24:0), Lysopc A C24, Vescicular | 1-Lignocericylglycerophosphocholine (24:0), Lysopc A C24 [extracellular] => 1-Lignocericylglycerophosphocholine (24:0), Lysopc A C24 [cytosol] | several | 3.6.3.44, 3.6.3.1 | - | -
Transport of 1-Lignocericylglycerophosphocholine (24:0), Lysopc A C24 (arm) | ATP + H2O + 1-Lignocericylglycerophosphocholine (24:0), Lysopc A C24 => pmet_PCHOLN264_HSABCt | cytosol | - | ABCB4 or ATP8B1 or ATP8B2 or ABCA1 or ATP10A | -
Transport of 1-Lignocericylglycerophosphocholine (24:0), Lysopc A C24 (No1) | 9.4162e-05 prot_P21439 [extracellular] + pmet_PCHOLN264_HSABCt [cytosol] => ADP [cytosol] + H+ [cytosol] + Pi [cytosol] + 1-Lignocericylglycerophosphocholine (24:0), Lysopc A C24 [extracellular] | several | - | ABCB4 | -
Transport of 1-Lignocericylglycerophosphocholine (24:0), Lysopc A C24 (No2) | 2.1786e-06 prot_O43520 [extracellular] + pmet_PCHOLN264_HSABCt [cytosol] => ADP [cytosol] + H+ [cytosol] + Pi [cytosol] + 1-Lignocericylglycerophosphocholine (24:0), Lysopc A C24 [extracellular] | several | - | ATP8B1 | -
Transport of 1-Lignocericylglycerophosphocholine (24:0), Lysopc A C24 (No3) | 2.1786e-06 prot_P98198 [extracellular] + pmet_PCHOLN264_HSABCt [cytosol] => ADP [cytosol] + H+ [cytosol] + Pi [cytosol] + 1-Lignocericylglycerophosphocholine (24:0), Lysopc A C24 [extracellular] | several | - | ATP8B2 | -
Transport of 1-Lignocericylglycerophosphocholine (24:0), Lysopc A C24 (No4) | 9.4162e-05 prot_O95477 [extracellular] + pmet_PCHOLN264_HSABCt [cytosol] => ADP [cytosol] + H+ [cytosol] + Pi [cytosol] + 1-Lignocericylglycerophosphocholine (24:0), Lysopc A C24 [extracellular] | several | - | ABCA1 | -
Transport of 1-Lignocericylglycerophosphocholine (24:0), Lysopc A C24 (No5) | 2.1786e-06 prot_O60312 [extracellular] + pmet_PCHOLN264_HSABCt [cytosol] => ADP [cytosol] + H+ [cytosol] + Pi [cytosol] + 1-Lignocericylglycerophosphocholine (24:0), Lysopc A C24 [extracellular] | several | - | ATP10A | -
Transport of 1-Oleoylglycerophosphocholine (Delta 9), Vescicular | 1-Oleoylglycerophosphocholine (Delta 9) [extracellular] => 1-Oleoylglycerophosphocholine (Delta 9) [cytosol] | several | 3.6.3.44, 3.6.3.1 | - | -
Transport of 1-Oleoylglycerophosphocholine (Delta 9) (arm) | ATP + H2O + 1-Oleoylglycerophosphocholine (Delta 9) => pmet_PCHOLOLE_HSABCt | cytosol | - | ABCB4 or ATP8B1 or ATP8B2 or ABCA1 or ATP10A | -
Transport of 1-Oleoylglycerophosphocholine (Delta 9) (No1) | 9.4162e-05 prot_P21439 [extracellular] + pmet_PCHOLOLE_HSABCt [cytosol] => ADP [cytosol] + H+ [cytosol] + Pi [cytosol] + 1-Oleoylglycerophosphocholine (Delta 9) [extracellular] | several | - | ABCB4 | -
Transport of 1-Oleoylglycerophosphocholine (Delta 9) (No2) | 2.1786e-06 prot_O43520 [extracellular] + pmet_PCHOLOLE_HSABCt [cytosol] => ADP [cytosol] + H+ [cytosol] + Pi [cytosol] + 1-Oleoylglycerophosphocholine (Delta 9) [extracellular] | several | - | ATP8B1 | -
Transport of 1-Oleoylglycerophosphocholine (Delta 9) (No3) | 2.1786e-06 prot_P98198 [extracellular] + pmet_PCHOLOLE_HSABCt [cytosol] => ADP [cytosol] + H+ [cytosol] + Pi [cytosol] + 1-Oleoylglycerophosphocholine (Delta 9) [extracellular] | several | - | ATP8B2 | -
Transport of 1-Oleoylglycerophosphocholine (Delta 9) (No4) | 9.4162e-05 prot_O95477 [extracellular] + pmet_PCHOLOLE_HSABCt [cytosol] => ADP [cytosol] + H+ [cytosol] + Pi [cytosol] + 1-Oleoylglycerophosphocholine (Delta 9) [extracellular] | several | - | ABCA1 | -
Transport of 1-Oleoylglycerophosphocholine (Delta 9) (No5) | 2.1786e-06 prot_O60312 [extracellular] + pmet_PCHOLOLE_HSABCt [cytosol] => ADP [cytosol] + H+ [cytosol] + Pi [cytosol] + 1-Oleoylglycerophosphocholine (Delta 9) [extracellular] | several | - | ATP10A | -
Transport of 1-Palmitoylglycerophosphocholine, Vescicular | 1-Palmitoylglycerophosphocholine [extracellular] => 1-Palmitoylglycerophosphocholine [cytosol] | several | 3.6.3.44, 3.6.3.1 | - | -
Transport of 1-Palmitoylglycerophosphocholine (arm) | ATP + H2O + 1-Palmitoylglycerophosphocholine => pmet_PEPALM_HSASBCt | cytosol | - | ABCB4 or ATP8B1 or ATP8B2 or ABCA1 or ATP10A | -
Transport of 1-Palmitoylglycerophosphocholine (No1) | 9.4162e-05 prot_P21439 [extracellular] + pmet_PEPALM_HSASBCt [cytosol] => ADP [cytosol] + H+ [cytosol] + Pi [cytosol] + 1-Palmitoylglycerophosphocholine [extracellular] | several | - | ABCB4 | -
Transport of 1-Palmitoylglycerophosphocholine (No2) | 2.1786e-06 prot_O43520 [extracellular] + pmet_PEPALM_HSASBCt [cytosol] => ADP [cytosol] + H+ [cytosol] + Pi [cytosol] + 1-Palmitoylglycerophosphocholine [extracellular] | several | - | ATP8B1 | -
Transport of 1-Palmitoylglycerophosphocholine (No3) | 2.1786e-06 prot_P98198 [extracellular] + pmet_PEPALM_HSASBCt [cytosol] => ADP [cytosol] + H+ [cytosol] + Pi [cytosol] + 1-Palmitoylglycerophosphocholine [extracellular] | several | - | ATP8B2 | -
Transport of 1-Palmitoylglycerophosphocholine (No4) | 9.4162e-05 prot_O95477 [extracellular] + pmet_PEPALM_HSASBCt [cytosol] => ADP [cytosol] + H+ [cytosol] + Pi [cytosol] + 1-Palmitoylglycerophosphocholine [extracellular] | several | - | ABCA1 | -
Transport of 1-Palmitoylglycerophosphocholine (No5) | 2.1786e-06 prot_O60312 [extracellular] + pmet_PEPALM_HSASBCt [cytosol] => ADP [cytosol] + H+ [cytosol] + Pi [cytosol] + 1-Palmitoylglycerophosphocholine [extracellular] | several | - | ATP10A | -
Transport of 1-Palmitoleoylglycerophosphocholine (Delta 9), Vescicular | 1-Palmitoleoylglycerophosphocholine (Delta 9) [extracellular] => 1-Palmitoleoylglycerophosphocholine (Delta 9) [cytosol] | several | 3.6.3.44, 3.6.3.1 | - | -
Transport of 1-Palmitoleoylglycerophosphocholine (Delta 9) (arm) | ATP + H2O + 1-Palmitoleoylglycerophosphocholine (Delta 9) => pmet_PCHOLPALME-HSABCt | cytosol | - | ABCB4 or ATP8B1 or ATP8B2 or ABCA1 or ATP10A | -
Transport of 1-Palmitoleoylglycerophosphocholine (Delta 9) (No1) | 9.4162e-05 prot_P21439 [extracellular] + pmet_PCHOLPALME-HSABCt [cytosol] => ADP [cytosol] + H+ [cytosol] + Pi [cytosol] + 1-Palmitoleoylglycerophosphocholine (Delta 9) [extracellular] | several | - | ABCB4 | -
Transport of 1-Palmitoleoylglycerophosphocholine (Delta 9) (No2) | 2.1786e-06 prot_O43520 [extracellular] + pmet_PCHOLPALME-HSABCt [cytosol] => ADP [cytosol] + H+ [cytosol] + Pi [cytosol] + 1-Palmitoleoylglycerophosphocholine (Delta 9) [extracellular] | several | - | ATP8B1 | -
Transport of 1-Palmitoleoylglycerophosphocholine (Delta 9) (No3) | 2.1786e-06 prot_P98198 [extracellular] + pmet_PCHOLPALME-HSABCt [cytosol] => ADP [cytosol] + H+ [cytosol] + Pi [cytosol] + 1-Palmitoleoylglycerophosphocholine (Delta 9) [extracellular] | several | - | ATP8B2 | -
Transport of 1-Palmitoleoylglycerophosphocholine (Delta 9) (No4) | 9.4162e-05 prot_O95477 [extracellular] + pmet_PCHOLPALME-HSABCt [cytosol] => ADP [cytosol] + H+ [cytosol] + Pi [cytosol] + 1-Palmitoleoylglycerophosphocholine (Delta 9) [extracellular] | several | - | ABCA1 | -
Transport of 1-Palmitoleoylglycerophosphocholine (Delta 9) (No5) | 2.1786e-06 prot_O60312 [extracellular] + pmet_PCHOLPALME-HSABCt [cytosol] => ADP [cytosol] + H+ [cytosol] + Pi [cytosol] + 1-Palmitoleoylglycerophosphocholine (Delta 9) [extracellular] | several | - | ATP10A | -
Transport of 1-Stearoylglycerophosphocholine, Vescicular | 1-Stearoylglycerophosphocholine [extracellular] => 1-Stearoylglycerophosphocholine [cytosol] | several | 3.6.3.44, 3.6.3.1 | - | -
Transport of 1-Stearoylglycerophosphocholine (arm) | ATP + H2O + 1-Stearoylglycerophosphocholine => pmet_PCHOLSTE_HSABCt | cytosol | - | ABCB4 or ATP8B1 or ATP8B2 or ABCA1 or ATP10A | -
Transport of 1-Stearoylglycerophosphocholine (No1) | 9.4162e-05 prot_P21439 [extracellular] + pmet_PCHOLSTE_HSABCt [cytosol] => ADP [cytosol] + H+ [cytosol] + Pi [cytosol] + 1-Stearoylglycerophosphocholine [extracellular] | several | - | ABCB4 | -
Transport of 1-Stearoylglycerophosphocholine (No2) | 2.1786e-06 prot_O43520 [extracellular] + pmet_PCHOLSTE_HSABCt [cytosol] => ADP [cytosol] + H+ [cytosol] + Pi [cytosol] + 1-Stearoylglycerophosphocholine [extracellular] | several | - | ATP8B1 | -
Transport of 1-Stearoylglycerophosphocholine (No3) | 2.1786e-06 prot_P98198 [extracellular] + pmet_PCHOLSTE_HSABCt [cytosol] => ADP [cytosol] + H+ [cytosol] + Pi [cytosol] + 1-Stearoylglycerophosphocholine [extracellular] | several | - | ATP8B2 | -
Transport of 1-Stearoylglycerophosphocholine (No4) | 9.4162e-05 prot_O95477 [extracellular] + pmet_PCHOLSTE_HSABCt [cytosol] => ADP [cytosol] + H+ [cytosol] + Pi [cytosol] + 1-Stearoylglycerophosphocholine [extracellular] | several | - | ABCA1 | -
Transport of 1-Stearoylglycerophosphocholine (No5) | 2.1786e-06 prot_O60312 [extracellular] + pmet_PCHOLSTE_HSABCt [cytosol] => ADP [cytosol] + H+ [cytosol] + Pi [cytosol] + 1-Stearoylglycerophosphocholine [extracellular] | several | - | ATP10A | -
Transport of 1-Didecanoylglycerophosphoethanolamine (C12:0 Pe), Vescicular | 1-Didecanoylglycerophosphoethanolamine (C12:0 Pe) [extracellular] => 1-Didecanoylglycerophosphoethanolamine (C12:0 Pe) [cytosol] | several | 3.6.3.44, 3.6.3.1 | - | -
Transport of 1-Didecanoylglycerophosphoethanolamine (C12:0 Pe) (arm) | ATP + H2O + 1-Didecanoylglycerophosphoethanolamine (C12:0 Pe) => pmet_PE12_HSABCt | cytosol | - | ATP11A or ATP11C | -
Transport of 1-Didecanoylglycerophosphoethanolamine (C12:0 Pe) (No1) | pmet_PE12_HSABCt [cytosol] + 2.1786e-06 prot_P98196 [extracellular] => ADP [cytosol] + H+ [cytosol] + Pi [cytosol] + 1-Didecanoylglycerophosphoethanolamine (C12:0 Pe) [extracellular] | several | - | ATP11A | -
Transport of 1-Didecanoylglycerophosphoethanolamine (C12:0 Pe) (No2) | pmet_PE12_HSABCt [cytosol] + 2.1786e-06 prot_Q8NB49 [extracellular] => ADP [cytosol] + H+ [cytosol] + Pi [cytosol] + 1-Didecanoylglycerophosphoethanolamine (C12:0 Pe) [extracellular] | several | - | ATP11C | -
Transport of 1-Tridecanoylglycerophosphoethanolamine (C13:0 Pe), Vescicular | 1-Tridecanoylglycerophosphoethanolamine (C13:0 Pe) [extracellular] => 1-Tridecanoylglycerophosphoethanolamine (C13:0 Pe) [cytosol] | several | 3.6.3.44, 3.6.3.1 | - | -
Transport of 1-Tridecanoylglycerophosphoethanolamine (C13:0 Pe) (arm) | ATP + H2O + 1-Tridecanoylglycerophosphoethanolamine (C13:0 Pe) => pmet_Pe13_HSABCt | cytosol | - | ATP11A or ATP11C | -
Transport of 1-Tridecanoylglycerophosphoethanolamine (C13:0 Pe) (No1) | 2.1786e-06 prot_P98196 [extracellular] + pmet_Pe13_HSABCt [cytosol] => ADP [cytosol] + H+ [cytosol] + Pi [cytosol] + 1-Tridecanoylglycerophosphoethanolamine (C13:0 Pe) [extracellular] | several | - | ATP11A | -
Transport of 1-Tridecanoylglycerophosphoethanolamine (C13:0 Pe) (No2) | 2.1786e-06 prot_Q8NB49 [extracellular] + pmet_Pe13_HSABCt [cytosol] => ADP [cytosol] + H+ [cytosol] + Pi [cytosol] + 1-Tridecanoylglycerophosphoethanolamine (C13:0 Pe) [extracellular] | several | - | ATP11C | -
Transport of 1-Myristoylglycerophosphoethanolamine (C14:0 Pe), Vescicular | 1-Myristoylglycerophosphoethanolamine (C14:0 Pe) [extracellular] => 1-Myristoylglycerophosphoethanolamine (C14:0 Pe) [cytosol] | several | 3.6.3.44, 3.6.3.1 | - | -
Transport of 1-Myristoylglycerophosphoethanolamine (C14:0 Pe) (arm) | ATP + H2O + 1-Myristoylglycerophosphoethanolamine (C14:0 Pe) => pmet_PE14_HSABCt | cytosol | - | ATP11A or ATP11C | -
Transport of 1-Myristoylglycerophosphoethanolamine (C14:0 Pe) (No1) | 2.1786e-06 prot_P98196 [extracellular] + pmet_PE14_HSABCt [cytosol] => ADP [cytosol] + H+ [cytosol] + Pi [cytosol] + 1-Myristoylglycerophosphoethanolamine (C14:0 Pe) [extracellular] | several | - | ATP11A | -
Transport of 1-Myristoylglycerophosphoethanolamine (C14:0 Pe) (No2) | 2.1786e-06 prot_Q8NB49 [extracellular] + pmet_PE14_HSABCt [cytosol] => ADP [cytosol] + H+ [cytosol] + Pi [cytosol] + 1-Myristoylglycerophosphoethanolamine (C14:0 Pe) [extracellular] | several | - | ATP11C | -
Transport of 1-Pentadecanoylglycerophosphoethanolamine (C15:0 Pe), Vescicular | 1-Pentadecanoylglycerophosphoethanolamine (C15:0 Pe) [extracellular] => 1-Pentadecanoylglycerophosphoethanolamine (C15:0 Pe) [cytosol] | several | 3.6.3.44, 3.6.3.1 | - | -

Subsystem: Transport reactions